One subsystem of Gut microbiome atlas model msp_0040, a genome-scale metabolic model of Bacteroides massiliensis (metagenomic species pangenome msp_0040): 166 reactions.
The model file names no subsystems; reactions are grouped by the subsystem or pathway that their identifiers have in BiGG, VMH, KEGG or MetaCyc, so a group may be only a fragment of its pathway.

reaction | equation | compartment | EC | gene rule | PMID
cytochrome-c peroxidase | 2 Cytochrome c2+ [cytosol] + 2 H+ [extracellular] + H2O2 [extracellular] → 2 Cytochrome c3+ [cytosol] + 2 H2O [extracellular] | several | 1.11.1.5 | - | -
cytochrome-c oxidase (2 protons translocated) | 0.5 O2 [cytosol] + 4 H+ [cytosol] + 2 Cytochrome c2+ [cytosol] → H2O [cytosol] + 2 Cytochrome c3+ [cytosol] + 2 H+ [extracellularC] | several | 1.9.3.1 | - | -
t_Cl | Cl- [boundary] ⇌ Cl- [cytosol] | several | - | - | -
t_Sulfate | Sulfate [boundary] ⇌ Sulfate [cytosol] | several | - | - | -
t_Cu2+ | Cu2+ [boundary] ⇌ Cu2+ [cytosol] | several | - | - | -
t_Mg | Mg [boundary] ⇌ Mg [cytosol] | several | - | - | -
t_Ca2+ | Ca2+ [boundary] ⇌ Ca2+ [cytosol] | several | - | - | -
t_NH3 | NH3 [boundary] ⇌ NH3 [cytosol] | several | - | - | -
t_H2O | H2O [boundary] ⇌ H2O [cytosol] | several | - | - | -
t_Biomass | Biomass [boundary] ⇌ Biomass [cytosol] | several | - | - | -
t_Butyrate | Butyrate [boundary] ⇌ Butyrate [cytosol] | several | - | - | -
t_D-Lactate | D-Lactate [boundary] ⇌ D-Lactate [cytosol] | several | - | - | -
t_Formate | Formate [boundary] ⇌ Formate [cytosol] | several | - | - | -
t_H2 | H2 [boundary] ⇌ H2 [cytosol] | several | - | - | -
t_L-Lactate | L-Lactate [boundary] ⇌ L-Lactate [cytosol] | several | - | - | -
t_Nitrite | Nitrite [boundary] ⇌ Nitrite [cytosol] | several | - | - | -
t_Phosphate | Phosphate [boundary] ⇌ Phosphate [cytosol] | several | - | - | -
t_Propionate | Propionate [boundary] ⇌ Propionate [cytosol] | several | - | - | -
t_O2 | O2 [boundary] ⇌ O2 [cytosol] | several | - | - | -
t_D-Glucose | D-Glucose [boundary] ⇌ D-Glucose [cytosol] | several | - | - | -
t_CO2 | CO2 [boundary] ⇌ CO2 [cytosol] | several | - | - | -
t_Acetate | Acetate [boundary] ⇌ Acetate [cytosol] | several | - | - | -
t_Succinate | Succinate [boundary] ⇌ Succinate [cytosol] | several | - | - | -
t_(S,S)-2,3-Butanediol | (S,S)-2,3-Butanediol [boundary] ⇌ (S,S)-2,3-Butanediol [cytosol] | several | - | - | -
t_H2S | H2S [boundary] ⇌ H2S [cytosol] | several | - | - | -
t_Fe2 | Fe2+ [boundary] ⇌ Fe2+ [cytosol] | several | - | - | -
t_fe3 | fe3 [boundary] ⇌ fe3 [cytosol] | several | - | - | -
t_Acetaldehyde | Acetaldehyde [boundary] ⇌ Acetaldehyde [cytosol] | several | - | - | -
t_Adenosine | Adenosine [boundary] ⇌ Adenosine [cytosol] | several | - | - | -
t_AMP | AMP [boundary] ⇌ AMP [cytosol] | several | - | - | -
t_Amylotriose | Amylotriose [boundary] ⇌ Amylotriose [cytosol] | several | - | - | -
t_BIOT | BIOT [boundary] ⇌ BIOT [cytosol] | several | - | - | -
t_Choline | Choline [boundary] ⇌ Choline [cytosol] | several | - | - | -
t_Cytidine | Cytidine [boundary] ⇌ Cytidine [cytosol] | several | - | - | -
t_Cytosine | Cytosine [boundary] ⇌ Cytosine [cytosol] | several | - | - | -
t_DAlanine | D-Alanine [boundary] ⇌ D-Alanine [cytosol] | several | - | - | -
t_Deoxyadenosine | Deoxyadenosine [boundary] ⇌ Deoxyadenosine [cytosol] | several | - | - | -
t_Deoxycytidine | Deoxycytidine [boundary] ⇌ Deoxycytidine [cytosol] | several | - | - | -
t_Deoxyguanosine | Deoxyguanosine [boundary] ⇌ Deoxyguanosine [cytosol] | several | - | - | -
t_Deoxyinosine | Deoxyinosine [boundary] ⇌ Deoxyinosine [cytosol] | several | - | - | -
t_Deoxyuridine | Deoxyuridine [boundary] ⇌ Deoxyuridine [cytosol] | several | - | - | -
t_DRibose | D-Ribose [boundary] ⇌ D-Ribose [cytosol] | several | - | - | -
t_DSerine | D-Serine [boundary] ⇌ D-Serine [cytosol] | several | - | - | -
t_GLUM | GLUM [boundary] ⇌ GLUM [cytosol] | several | - | - | -
t_Glycerol | Glycerol [boundary] ⇌ Glycerol [cytosol] | several | - | - | -
t_GSH | GSH [boundary] ⇌ GSH [cytosol] | several | - | - | -
t_Guanine | Guanine [boundary] ⇌ Guanine [cytosol] | several | - | - | -
t_H2S2O3 | H2S2O3 [boundary] ⇌ H2S2O3 [cytosol] | several | - | - | -
t_Heme | Heme [boundary] ⇌ Heme [cytosol] | several | - | - | -
t_Homocysteine | Homocysteine [boundary] ⇌ Homocysteine [cytosol] | several | - | - | -
t_HYXN | HYXN [boundary] ⇌ HYXN [cytosol] | several | - | - | -
t_Inosine | Inosine [boundary] ⇌ Inosine [cytosol] | several | - | - | -
t_LACT | LACT [boundary] ⇌ LACT [cytosol] | several | - | - | -
t_LAlanine | L-Alanine [boundary] ⇌ L-Alanine [cytosol] | several | - | - | -
t_LArabinose | L-Arabinose [boundary] ⇌ L-Arabinose [cytosol] | several | - | - | -
t_LArginine | L-Arginine [boundary] ⇌ L-Arginine [cytosol] | several | - | - | -
t_LAsparagine | L-Asparagine [boundary] ⇌ L-Asparagine [cytosol] | several | - | - | -
t_LAspartate | L-Aspartate [boundary] ⇌ L-Aspartate [cytosol] | several | - | - | -
t_LCysteine | L-Cysteine [boundary] ⇌ L-Cysteine [cytosol] | several | - | - | -
t_LGlutamate | L-Glutamate [boundary] ⇌ L-Glutamate [cytosol] | several | - | - | -
t_LGlutamine | L-Glutamine [boundary] ⇌ L-Glutamine [cytosol] | several | - | - | -
t_LHistidine | L-Histidine [boundary] ⇌ L-Histidine [cytosol] | several | - | - | -
t_LInositol | L-Inositol [boundary] ⇌ L-Inositol [cytosol] | several | - | - | -
t_LIsoleucine | L-Isoleucine [boundary] ⇌ L-Isoleucine [cytosol] | several | - | - | -
t_LLeucine | L-Leucine [boundary] ⇌ L-Leucine [cytosol] | several | - | - | -
t_LLysine | L-Lysine [boundary] ⇌ L-Lysine [cytosol] | several | - | - | -
t_LMethionine | L-Methionine [boundary] ⇌ L-Methionine [cytosol] | several | - | - | -
t_LPhenylalanine | L-Phenylalanine [boundary] ⇌ L-Phenylalanine [cytosol] | several | - | - | -
t_LThreonine | L-Threonine [boundary] ⇌ L-Threonine [cytosol] | several | - | - | -
t_LTryptophan | L-Tryptophan [boundary] ⇌ L-Tryptophan [cytosol] | several | - | - | -
t_LTyrosine | L-Tyrosine [boundary] ⇌ L-Tyrosine [cytosol] | several | - | - | -
t_LValine | L-Valine [boundary] ⇌ L-Valine [cytosol] | several | - | - | -
t_Maltose | Maltose [boundary] ⇌ Maltose [cytosol] | several | - | - | -
t_Niacin | Niacin [boundary] ⇌ Niacin [cytosol] | several | - | - | -
t_Ornithine | Ornithine [boundary] ⇌ Ornithine [cytosol] | several | - | - | -
t_PPi | PPi [boundary] ⇌ PPi [cytosol] | several | - | - | -
t_Pyridoxol | Pyridoxol [boundary] ⇌ Pyridoxol [cytosol] | several | - | - | -
t_XAN | XAN [boundary] ⇌ XAN [cytosol] | several | - | - | -
t_5Deoxyadenosine | 5'-Deoxyadenosine [boundary] ⇌ 5'-Deoxyadenosine [cytosol] | several | - | - | -
t_Acetoacetate | Acetoacetate [boundary] ⇌ Acetoacetate [cytosol] | several | - | - | -
t_BET | BET [boundary] ⇌ BET [cytosol] | several | - | - | -
t_Calomide | Calomide [boundary] ⇌ Calomide [cytosol] | several | - | - | -
t_Carnosine | Carnosine [boundary] ⇌ Carnosine [cytosol] | several | - | - | -
t_Cbl | Cbl [boundary] ⇌ Cbl [cytosol] | several | - | - | -
t_Citrate | Citrate [boundary] ⇌ Citrate [cytosol] | several | - | - | -
t_CysGly | Cys-Gly [boundary] ⇌ Cys-Gly [cytosol] | several | - | - | -
t_Dulcose | Dulcose [boundary] ⇌ Dulcose [cytosol] | several | - | - | -
t_Glycine | Glycine [boundary] ⇌ Glycine [cytosol] | several | - | - | -
t_Glycolaldehyde | Glycolaldehyde [boundary] ⇌ Glycolaldehyde [cytosol] | several | - | - | -
t_LProline | L-Proline [boundary] ⇌ L-Proline [cytosol] | several | - | - | -
t_Maltohexaose | Maltohexaose [boundary] ⇌ Maltohexaose [cytosol] | several | - | - | -
t_Methanol | Methanol [boundary] ⇌ Methanol [cytosol] | several | - | - | -
t_NAcetylDglucosamine | N-Acetyl-D-glucosamine [boundary] ⇌ N-Acetyl-D-glucosamine [cytosol] | several | - | - | -
t_PM | PM [boundary] ⇌ PM [cytosol] | several | - | - | -
t_Putrescine | Putrescine [boundary] ⇌ Putrescine [cytosol] | several | - | - | -
t_Pyridoxal | Pyridoxal [boundary] ⇌ Pyridoxal [cytosol] | several | - | - | -
t_Riboflavin | Riboflavin [boundary] ⇌ Riboflavin [cytosol] | several | - | - | -
t_Sorbitol | Sorbitol [boundary] ⇌ Sorbitol [cytosol] | several | - | - | -
t_Spermidine | Spermidine [boundary] ⇌ Spermidine [cytosol] | several | - | - | -
t_Sucrose | Sucrose [boundary] ⇌ Sucrose [cytosol] | several | - | - | -
t_Taurine | Taurine [boundary] ⇌ Taurine [cytosol] | several | - | - | -
t_Thiamin | Thiamin [boundary] ⇌ Thiamin [cytosol] | several | - | - | -
t_Thyminose | Thyminose [boundary] ⇌ Thyminose [cytosol] | several | - | - | -
t_TRHL | TRHL [boundary] ⇌ TRHL [cytosol] | several | - | - | -
t_Uracil | Uracil [boundary] ⇌ Uracil [cytosol] | several | - | - | -
t_Uridine | Uridine [boundary] ⇌ Uridine [cytosol] | several | - | - | -
t_Vitamin_B12r | Vitamin B12r [boundary] ⇌ Vitamin B12r [cytosol] | several | - | - | -
t_Mn2+ | Mn2+ [boundary] ⇌ Mn2+ [cytosol] | several | - | - | -
t_Formaldehyde | Formaldehyde [boundary] ⇌ Formaldehyde [cytosol] | several | - | - | -
t_Fumarate | Fumarate [boundary] ⇌ Fumarate [cytosol] | several | - | - | -
t_Oxidized glutathione | Oxidized glutathione [boundary] ⇌ Oxidized glutathione [cytosol] | several | - | - | -
t_Adenine | Adenine [boundary] ⇌ Adenine [cytosol] | several | - | - | -
t_Nicotinamide | Nicotinamide [boundary] ⇌ Nicotinamide [cytosol] | several | - | - | -
t_Co2+ | Co2+ [boundary] ⇌ Co2+ [cytosol] | several | - | - | -
t_D-Arabinose | D-Arabinose [boundary] ⇌ D-Arabinose [cytosol] | several | - | - | -
t_D-Glutamate | D-Glutamate [boundary] ⇌ D-Glutamate [cytosol] | several | - | - | -
t_Nitrate | Nitrate [boundary] ⇌ Nitrate [cytosol] | several | - | - | -
t_Chorismate | Chorismate [boundary] ⇌ Chorismate [cytosol] | several | - | - | -
t_Folate | Folate [boundary] ⇌ Folate [cytosol] | several | - | - | -
t_N-Acetyl-D-mannosamine | N-Acetyl-D-mannosamine [boundary] ⇌ N-Acetyl-D-mannosamine [cytosol] | several | - | - | -
t_Siroheme | Siroheme [boundary] ⇌ Siroheme [cytosol] | several | - | - | -
t_Pimelate | Pimelate [boundary] ⇌ Pimelate [cytosol] | several | - | - | -
t_Menaquinone 7 | Menaquinone 7 [boundary] ⇌ Menaquinone 7 [cytosol] | several | - | - | -
NADH dehydrogenase (menaquinone-7 & 4 protons) | NADH [cytosol] + 5 H+ [cytosol] + Menaquinone 7 [cytosol] → NAD [cytosol] + mql7 [cytosol] + 4 H+ [extracellularC] | several | 1.6.5.3 | - | -
NADH dehydrogenase (Menaquinone 7 & 2 protons) | NADH [cytosol] + 3 H+ [cytosol] + Menaquinone 7 [cytosol] → NAD [cytosol] + mql7 [cytosol] + 2 H+ [extracellularC] | several | - | - | -
t_2-Demethylmenaquinone 8 | 2-Demethylmenaquinone 8 [boundary] ⇌ 2-Demethylmenaquinone 8 [cytosol] | several | - | - | -
NADH dehydrogenase (demethylmenaquinone-8 & 3 protons) (periplasm) | NADH [cytosol] + 2-Demethylmenaquinone 8 [cytosol] + H+ [extracellularC] → NAD [cytosol] + 2-Demethylmenaquinol 8 [cytosol] | several | 1.6.5.3 | - | -
NADH dehydrogenase (demethylmenaquinone-8 & 2.8 protons) | NADH [cytosol] + 3.8 H+ [cytosol] + 2-Demethylmenaquinone 8 [cytosol] → NAD [cytosol] + 2-Demethylmenaquinol 8 [cytosol] + 2.8 H+ [extracellularC] | several | 1.6.5.3 | - | -
t_Menaquinone 8 | Menaquinone 8 [boundary] ⇌ Menaquinone 8 [cytosol] | several | - | - | -
NADH dehydrogenase (menaquinone-8 & 3 protons) (periplasm) | NADH [cytosol] + 4 H+ [cytosol] + Menaquinone 8 [cytosol] → NAD [cytosol] + Menaquinol 8 [cytosol] + 3 H+ [extracellularC] | several | 1.6.5.3 | - | -
NADH dehydrogenase (menaquinone-8 & 2 protons) | NADH [cytosol] + 3 H+ [cytosol] + Menaquinone 8 [cytosol] → NAD [cytosol] + Menaquinol 8 [cytosol] + 2 H+ [extracellularC] | several | 1.6.5.3 | - | -
t_Ubiquinone-8 | Ubiquinone-8 [boundary] ⇌ Ubiquinone-8 [cytosol] | several | - | - | -
t_2-Oxobutyrate | 2-Oxobutyrate [boundary] ⇌ 2-Oxobutyrate [cytosol] | several | - | - | -
t_3MOP | 3MOP [boundary] ⇌ 3MOP [cytosol] | several | - | - | -
t_ABEE | ABEE [boundary] ⇌ ABEE [cytosol] | several | - | - | -
t_Neu5Ac | Neu5Ac [boundary] ⇌ Neu5Ac [cytosol] | several | - | - | -
t_Glycerol-3-phosphate | Glycerol-3-phosphate [boundary] ⇌ Glycerol-3-phosphate [cytosol] | several | - | - | -
t_H+ | H+ [boundary] ⇌ H+ [cytosol] | several | - | - | -
t_indol | indol [boundary] ⇌ indol [cytosol] | several | - | - | -
t_Nicotinamide ribonucleotide | Nicotinamide ribonucleotide [boundary] ⇌ Nicotinamide ribonucleotide [cytosol] | several | - | - | -
t_PAN | PAN [boundary] ⇌ PAN [cytosol] | several | - | - | -
t_Pyridoxal phosphate | Pyridoxal phosphate [boundary] ⇌ Pyridoxal phosphate [cytosol] | several | - | - | -
t_Zn2+ | Zn2+ [boundary] ⇌ Zn2+ [cytosol] | several | - | - | -
t_1,2-Diacyl-sn-glycerol dioctadecanoyl | 1,2-Diacyl-sn-glycerol dioctadecanoyl [boundary] ⇌ 1,2-Diacyl-sn-glycerol dioctadecanoyl [cytosol] | several | - | - | -
t_meso-2,6-Diaminopimelate | meso-2,6-Diaminopimelate [boundary] ⇌ meso-2,6-Diaminopimelate [cytosol] | several | - | - | -
t_L-Serine | L-Serine [boundary] ⇌ L-Serine [cytosol] | several | - | - | -
t_D-Fructose | D-Fructose [boundary] ⇌ D-Fructose [cytosol] | several | - | - | -
t_D-Mannose | D-Mannose [boundary] ⇌ D-Mannose [cytosol] | several | - | - | -
t_Cholesterol | Cholesterol [boundary] ⇌ Cholesterol [cytosol] | several | - | - | -
t_beta D-Galactose | beta D-Galactose [boundary] ⇌ beta D-Galactose [cytosol] | several | - | - | -
t_L-Fucose | L-Fucose [boundary] ⇌ L-Fucose [cytosol] | several | - | - | -
t_Arabinan | Arabinan [boundary] ⇌ Arabinan [cytosol] | several | - | - | -
t_Starch | Starch [boundary] ⇌ Starch [cytosol] | several | - | - | -
t_octanoate | octanoate [boundary] ⇌ octanoate [cytosol] | several | - | - | -
t_Melibiose | Melibiose [boundary] ⇌ Melibiose [cytosol] | several | - | - | -
t_Amylose | Amylose [boundary] ⇌ Amylose [cytosol] | several | - | - | -
t_Raffinose_Melitose | Melitose [boundary] ⇌ Melitose [cytosol] | several | - | - | -
t_Isovaleric_acid | Isovaleric acid [boundary] ⇌ Isovaleric acid [cytosol] | several | - | - | -
t_H2O2 | H2O2 [boundary] ⇌ H2O2 [cytosol] | several | - | - | -
NADH dehydrogenase (ubiquinone-8 & 3 protons) (periplasm) | NADH [cytosol] + 4 H+ [cytosol] + Ubiquinone-8 [cytosol] → NAD [cytosol] + Ubiquinol-8 [cytosol] + 3 H+ [extracellularC] | several | 1.6.5.3 | - | -
NADH:ubiquinone oxidoreductase | QH2 [cytosol] → Q [cytosol] + 2 H+ [extracellularC] | several | 1.6.5.3, 1.6.99.3 | - | -
NADH dehydrogenase (ubiquinone-8 & 4 protons) | NADH [cytosol] + 5 H+ [cytosol] + Ubiquinone-8 [cytosol] → NAD [cytosol] + Ubiquinol-8 [cytosol] + 4 H+ [extracellularC] | several | 1.6.5.3 | - | -
NADH dehydrogenase (methylmenaquinone-7 & 4 protons) | NADH [cytosol] + 5 H+ [cytosol] + methylmenaquinone 7 [cytosol] → NAD [cytosol] + methymenaquinol 7 [cytosol] + 4 H+ [extracellularC] | several | 1.6.5.3 | - | -
NADH dehydrogenase (ubiquinone-8 & 3.5 protons) | NADH [cytosol] + 4.5 H+ [cytosol] + Ubiquinone-8 [cytosol] → NAD [cytosol] + Ubiquinol-8 [cytosol] + 3.5 H+ [extracellularC] | several | 1.6.5.3 | - | -
t_Sulfite | Sulfite [boundary] ⇌ Sulfite [cytosol] | several | - | - | -
t_Nitrogen | N2 [boundary] ⇌ N2 [cytosol] | several | - | - | -

Subsystem: Transport